Exchange and demand reactions in secondary endosymbiont of Heteropsylla cubana
Subsystem of KBase model GCF_000287355.1, a genome-scale metabolic model of secondary endosymbiont of Heteropsylla cubana. It holds 43 reactions.

Boundary reactions, extracellular space, leaves the system: CO2; Deoxyuridine; Deoxycytidine; N2; Salicin; Sorbitol; Dulcose; D-Mannose; Cytidine; Deoxyadenosine; D-Mannitol; Sucrose; Maltose; Adenosine; Deoxyinosine; Deoxyguanosine; Ursin; Uridine; Thymidine; Inosine; GLUM; PPi; TRHL; N-Acetyl-D-glucosamine; D-Fructose.
Boundary reactions, extracellular space, both ways: Co2+; Zn2+; Mg; Mn2+; Cl-; fe3; D-Glucose; NH3; Phosphate; Ca2+; K+; O2; H+; H2O; Cu2+; Sulfate.
Boundary reactions, cytosol, leaves the system: S-Adenosyl-4-methylthio-2-oxobutanoate; Biomass.